The Consensus Genome-Scale Metabolic Model of Yeast (saranicolesousa/S4WC): Inositol phosphate metabolism (part 2 of 2)
Organism: Saccharomyces cerevisiae S288C
213 reactions and 31 genes.

- H2O + 1-phosphatidyl-1D-myo-inositol 3-phosphate (1-16:1, 2-18:1) => phosphate + 2 H+ + 1-phosphatidyl-1D-myo-inositol (1-16:1, 2-18:1) in the Golgi membrane. PI 3-P phosphatase (1-16:1, 2-18:1), Golgi membrane (EC 3.1.3.-), encoded by SAC1 [YKL212W]. PMID 22345606. model.S(1640,1815) curated (PR #222)
- H+ + ATP + 1-phosphatidyl-1D-myo-inositol (1-16:1, 2-18:1) => ADP + 1-phosphatidyl-1D-myo-inositol 4-phosphate (1-16:1, 2-18:1) in the Golgi membrane. phosphatidylinositol 4-kinase (1-16:1, 2-18:1), Golgi membrane (EC 2.7.1.67), encoded by FRQ1 [YDR373W] and PIK1 [YNL267W]. PMID 22345606. model.S(1640,1525) curated (PR #222)
- H2O + 1-phosphatidyl-1D-myo-inositol 4-phosphate (1-16:1, 2-18:1) => phosphate + 2 H+ + 1-phosphatidyl-1D-myo-inositol (1-16:1, 2-18:1) in the Golgi membrane. PI 4-P phosphatase (1-16:1, 2-18:1), Golgi membrane (EC 3.1.3.-), encoded by SAC1 [YKL212W]. PMID 22345606. model.S(1640,1847) curated (PR #222)
- H2O + 1-phosphatidyl-1D-myo-inositol 3-phosphate (1-18:0, 2-18:1) => phosphate + 2 H+ + 1-phosphatidyl-1D-myo-inositol (1-18:0, 2-18:1) in the Golgi membrane. PI 3-P phosphatase (1-18:0, 2-18:1), Golgi membrane (EC 3.1.3.-), encoded by SAC1 [YKL212W]. PMID 22345606. model.S(1640,1816) curated (PR #222)
- H+ + ATP + 1-phosphatidyl-1D-myo-inositol (1-18:0, 2-18:1) => ADP + 1-phosphatidyl-1D-myo-inositol 4-phosphate (1-18:0, 2-18:1) in the Golgi membrane. phosphatidylinositol 4-kinase (1-18:0, 2-18:1), Golgi membrane (EC 2.7.1.67), encoded by FRQ1 [YDR373W] and PIK1 [YNL267W]. PMID 22345606. model.S(1640,1526) curated (PR #222)
- H2O + 1-phosphatidyl-1D-myo-inositol 4-phosphate (1-18:0, 2-18:1) => phosphate + 2 H+ + 1-phosphatidyl-1D-myo-inositol (1-18:0, 2-18:1) in the Golgi membrane. PI 4-P phosphatase (1-18:0, 2-18:1), Golgi membrane (EC 3.1.3.-), encoded by SAC1 [YKL212W]. PMID 22345606. model.S(1640,1848) curated (PR #222)
- H2O + 1-phosphatidyl-1D-myo-inositol 3-phosphate (1-18:1, 2-18:1) => phosphate + 2 H+ + 1-phosphatidyl-1D-myo-inositol (1-18:1, 2-18:1) in the Golgi membrane. PI 3-P phosphatase (1-18:1, 2-18:1), Golgi membrane (EC 3.1.3.-), encoded by SAC1 [YKL212W]. PMID 22345606. model.S(1640,1817) curated (PR #222)
- H+ + ATP + 1-phosphatidyl-1D-myo-inositol (1-18:1, 2-18:1) => ADP + 1-phosphatidyl-1D-myo-inositol 4-phosphate (1-18:1, 2-18:1) in the Golgi membrane. phosphatidylinositol 4-kinase (1-18:1, 2-18:1), Golgi membrane (EC 2.7.1.67), encoded by FRQ1 [YDR373W] and PIK1 [YNL267W]. PMID 22345606. model.S(1640,1527) curated (PR #222)
- H2O + 1-phosphatidyl-1D-myo-inositol 4-phosphate (1-18:1, 2-18:1) => phosphate + 2 H+ + 1-phosphatidyl-1D-myo-inositol (1-18:1, 2-18:1) in the Golgi membrane. PI 4-P phosphatase (1-18:1, 2-18:1), Golgi membrane (EC 3.1.3.-), encoded by SAC1 [YKL212W]. PMID 22345606. model.S(1640,1849) curated (PR #222)
- H2O + 1-phosphatidyl-1D-myo-inositol 3,5-bisphosphate (1-16:0, 2-16:1) => 2 H+ + 1-phosphatidyl-1D-myo-inositol 3-phosphate (1-16:0, 2-16:1) + phosphate in the cell envelope. PI 3,5-P2 phosphatase (1-16:0, 2-16:1), cell envelope (EC 3.1.3.-, 3.1.3.36), encoded by INP52 [YNL106C] or INP53 [YOR109W]. PMID 22345606. model.S(600,1850) curated (PR #222)
- H2O + 1-phosphatidyl-1D-myo-inositol 3-phosphate (1-16:0, 2-16:1) => 2 H+ + 1-phosphatidyl-1D-myo-inositol (1-16:0, 2-16:1) + phosphate in the cell envelope. PI 3-P phosphatase (1-16:0, 2-16:1), cell envelope (EC 3.1.3.-, 3.1.3.36), encoded by INP52 [YNL106C] or INP53 [YOR109W]. PMID 22345606. model.S(600,1786) curated (PR #222)
- H+ + ATP + 1-phosphatidyl-1D-myo-inositol (1-16:0, 2-16:1) => ADP + 1-phosphatidyl-1D-myo-inositol 4-phosphate (1-16:0, 2-16:1) in the cell envelope. phosphatidylinositol 4-kinase (1-16:0, 2-16:1), cell envelope (EC 2.7.1.67), encoded by LSB6 [YJL100W] or STT4 [YLR305C]. PMID 22345606. model.S(600,1504) curated (PR #222)
- H+ + ATP + 1-phosphatidyl-1D-myo-inositol 4-phosphate (1-16:0, 2-16:1) => ADP + 1-phosphatidyl-1D-myo-inositol 4,5-bisphosphate (1-16:0, 2-16:1) in the cell envelope. PI 4-P 5-kinase (1-16:0, 2-16:1), cell envelope (EC 2.7.1.68), encoded by MSS4 [YDR208W]. PMID 22345606. model.S(600,1552) curated (PR #222)
- 1-phosphatidyl-1D-myo-inositol 4,5-bisphosphate (1-16:0, 2-16:1) + H2O => 2 H+ + 1-phosphatidyl-1D-myo-inositol 4-phosphate (1-16:0, 2-16:1) + phosphate in the cell envelope. PI 4,5-P2 phosphatase (1-16:0, 2-16:1), cell envelope (EC 3.1.3.-, 3.1.3.36), encoded by INP51 [YIL002C] or INP52 [YNL106C] or INP53 [YOR109W]. PMID 22345606. model.S(600,1866) curated (PR #222)
- 1-phosphatidyl-1D-myo-inositol 4-phosphate (1-16:0, 2-16:1) + H2O => 2 H+ + 1-phosphatidyl-1D-myo-inositol (1-16:0, 2-16:1) + phosphate in the cell envelope. PI 4-P phosphatase (1-16:0, 2-16:1), cell envelope (EC 3.1.3.-, 3.1.3.36), encoded by INP52 [YNL106C] or INP53 [YOR109W]. PMID 22345606. model.S(600,1818) curated (PR #222)
- H2O + 1-phosphatidyl-1D-myo-inositol 3,5-bisphosphate (1-16:1, 2-16:1) => 2 H+ + phosphate + 1-phosphatidyl-1D-myo-inositol 3-phosphate (1-16:1, 2-16:1) in the cell envelope. PI 3,5-P2 phosphatase (1-16:1, 2-16:1), cell envelope (EC 3.1.3.-, 3.1.3.36), encoded by INP52 [YNL106C] or INP53 [YOR109W]. PMID 22345606. model.S(600,1851) curated (PR #222)
- H2O + 1-phosphatidyl-1D-myo-inositol 3-phosphate (1-16:1, 2-16:1) => 2 H+ + 1-phosphatidyl-1D-myo-inositol (1-16:1, 2-16:1) + phosphate in the cell envelope. PI 3-P phosphatase (1-16:1, 2-16:1), cell envelope (EC 3.1.3.-, 3.1.3.36), encoded by INP52 [YNL106C] or INP53 [YOR109W]. PMID 22345606. model.S(600,1787) curated (PR #222)
- H+ + ATP + 1-phosphatidyl-1D-myo-inositol (1-16:1, 2-16:1) => ADP + 1-phosphatidyl-1D-myo-inositol 4-phosphate (1-16:1, 2-16:1) in the cell envelope. phosphatidylinositol 4-kinase (1-16:1, 2-16:1), cell envelope (EC 2.7.1.67), encoded by LSB6 [YJL100W] or STT4 [YLR305C]. PMID 22345606. model.S(600,1505) curated (PR #222)
- H+ + ATP + 1-phosphatidyl-1D-myo-inositol 4-phosphate (1-16:1, 2-16:1) => ADP + 1-phosphatidyl-1D-myo-inositol 4,5-bisphosphate (1-16:1, 2-16:1) in the cell envelope. PI 4-P 5-kinase (1-16:1, 2-16:1), cell envelope (EC 2.7.1.68), encoded by MSS4 [YDR208W]. PMID 22345606. model.S(600,1553) curated (PR #222)
- 1-phosphatidyl-1D-myo-inositol 4,5-bisphosphate (1-16:1, 2-16:1) + H2O => 2 H+ + 1-phosphatidyl-1D-myo-inositol 4-phosphate (1-16:1, 2-16:1) + phosphate in the cell envelope. PI 4,5-P2 phosphatase (1-16:1, 2-16:1), cell envelope (EC 3.1.3.-, 3.1.3.36), encoded by INP51 [YIL002C] or INP52 [YNL106C] or INP53 [YOR109W]. PMID 22345606. model.S(600,1867) curated (PR #222)
- 1-phosphatidyl-1D-myo-inositol 4-phosphate (1-16:1, 2-16:1) + H2O => 2 H+ + 1-phosphatidyl-1D-myo-inositol (1-16:1, 2-16:1) + phosphate in the cell envelope. PI 4-P phosphatase (1-16:1, 2-16:1), cell envelope (EC 3.1.3.-, 3.1.3.36), encoded by INP52 [YNL106C] or INP53 [YOR109W]. PMID 22345606. model.S(600,1819) curated (PR #222)
- H2O + 1-phosphatidyl-1D-myo-inositol 3,5-bisphosphate (1-18:0, 2-16:1) => 2 H+ + phosphate + 1-phosphatidyl-1D-myo-inositol 3-phosphate (1-18:0, 2-16:1) in the cell envelope. PI 3,5-P2 phosphatase (1-18:0, 2-16:1), cell envelope (EC 3.1.3.-, 3.1.3.36), encoded by INP52 [YNL106C] or INP53 [YOR109W]. PMID 22345606. model.S(600,1852) curated (PR #222)
- H2O + 1-phosphatidyl-1D-myo-inositol 3-phosphate (1-18:0, 2-16:1) => 2 H+ + 1-phosphatidyl-1D-myo-inositol (1-18:0, 2-16:1) + phosphate in the cell envelope. PI 3-P phosphatase (1-18:0, 2-16:1), cell envelope (EC 3.1.3.-, 3.1.3.36), encoded by INP52 [YNL106C] or INP53 [YOR109W]. PMID 22345606. model.S(600,1788) curated (PR #222)
- H+ + ATP + 1-phosphatidyl-1D-myo-inositol (1-18:0, 2-16:1) => ADP + 1-phosphatidyl-1D-myo-inositol 4-phosphate (1-18:0, 2-16:1) in the cell envelope. phosphatidylinositol 4-kinase (1-18:0, 2-16:1), cell envelope (EC 2.7.1.67), encoded by LSB6 [YJL100W] or STT4 [YLR305C]. PMID 22345606. model.S(600,1506) curated (PR #222)
- H+ + ATP + 1-phosphatidyl-1D-myo-inositol 4-phosphate (1-18:0, 2-16:1) => ADP + 1-phosphatidyl-1D-myo-inositol 4,5-bisphosphate (1-18:0, 2-16:1) in the cell envelope. PI 4-P 5-kinase (1-18:0, 2-16:1), cell envelope (EC 2.7.1.68), encoded by MSS4 [YDR208W]. PMID 22345606. model.S(600,1554) curated (PR #222)
- 1-phosphatidyl-1D-myo-inositol 4,5-bisphosphate (1-18:0, 2-16:1) + H2O => 2 H+ + 1-phosphatidyl-1D-myo-inositol 4-phosphate (1-18:0, 2-16:1) + phosphate in the cell envelope. PI 4,5-P2 phosphatase (1-18:0, 2-16:1), cell envelope (EC 3.1.3.-, 3.1.3.36), encoded by INP51 [YIL002C] or INP52 [YNL106C] or INP53 [YOR109W]. PMID 22345606. model.S(600,1868) curated (PR #222)
- 1-phosphatidyl-1D-myo-inositol 4-phosphate (1-18:0, 2-16:1) + H2O => 2 H+ + 1-phosphatidyl-1D-myo-inositol (1-18:0, 2-16:1) + phosphate in the cell envelope. PI 4-P phosphatase (1-18:0, 2-16:1), cell envelope (EC 3.1.3.-, 3.1.3.36), encoded by INP52 [YNL106C] or INP53 [YOR109W]. PMID 22345606. model.S(600,1820) curated (PR #222)
- H2O + 1-phosphatidyl-1D-myo-inositol 3,5-bisphosphate (1-18:1, 2-16:1) => 2 H+ + phosphate + 1-phosphatidyl-1D-myo-inositol 3-phosphate (1-18:1, 2-16:1) in the cell envelope. PI 3,5-P2 phosphatase (1-18:1, 2-16:1), cell envelope (EC 3.1.3.-, 3.1.3.36), encoded by INP52 [YNL106C] or INP53 [YOR109W]. PMID 22345606. model.S(600,1853) curated (PR #222)
- H2O + 1-phosphatidyl-1D-myo-inositol 3-phosphate (1-18:1, 2-16:1) => 2 H+ + 1-phosphatidyl-1D-myo-inositol (1-18:1, 2-16:1) + phosphate in the cell envelope. PI 3-P phosphatase (1-18:1, 2-16:1), cell envelope (EC 3.1.3.-, 3.1.3.36), encoded by INP52 [YNL106C] or INP53 [YOR109W]. PMID 22345606. model.S(600,1789) curated (PR #222)
- H+ + ATP + 1-phosphatidyl-1D-myo-inositol (1-18:1, 2-16:1) => ADP + 1-phosphatidyl-1D-myo-inositol 4-phosphate (1-18:1, 2-16:1) in the cell envelope. phosphatidylinositol 4-kinase (1-18:1, 2-16:1), cell envelope (EC 2.7.1.67), encoded by LSB6 [YJL100W] or STT4 [YLR305C]. PMID 22345606. model.S(600,1507) curated (PR #222)
- H+ + ATP + 1-phosphatidyl-1D-myo-inositol 4-phosphate (1-18:1, 2-16:1) => ADP + 1-phosphatidyl-1D-myo-inositol 4,5-bisphosphate (1-18:1, 2-16:1) in the cell envelope. PI 4-P 5-kinase (1-18:1, 2-16:1), cell envelope (EC 2.7.1.68), encoded by MSS4 [YDR208W]. PMID 22345606. model.S(600,1555) curated (PR #222)
- 1-phosphatidyl-1D-myo-inositol 4,5-bisphosphate (1-18:1, 2-16:1) + H2O => 2 H+ + 1-phosphatidyl-1D-myo-inositol 4-phosphate (1-18:1, 2-16:1) + phosphate in the cell envelope. PI 4,5-P2 phosphatase (1-18:1, 2-16:1), cell envelope (EC 3.1.3.-, 3.1.3.36), encoded by INP51 [YIL002C] or INP52 [YNL106C] or INP53 [YOR109W]. PMID 22345606. model.S(600,1869) curated (PR #222)
- 1-phosphatidyl-1D-myo-inositol 4-phosphate (1-18:1, 2-16:1) + H2O => 2 H+ + 1-phosphatidyl-1D-myo-inositol (1-18:1, 2-16:1) + phosphate in the cell envelope. PI 4-P phosphatase (1-18:1, 2-16:1), cell envelope (EC 3.1.3.-, 3.1.3.36), encoded by INP52 [YNL106C] or INP53 [YOR109W]. PMID 22345606. model.S(600,1821) curated (PR #222)
- H2O + 1-phosphatidyl-1D-myo-inositol 3,5-bisphosphate (1-16:0, 2-18:1) => 2 H+ + phosphate + 1-phosphatidyl-1D-myo-inositol 3-phosphate (1-16:0, 2-18:1) in the cell envelope. PI 3,5-P2 phosphatase (1-16:0, 2-18:1), cell envelope (EC 3.1.3.-, 3.1.3.36), encoded by INP52 [YNL106C] or INP53 [YOR109W]. PMID 22345606. model.S(600,1854) curated (PR #222)
- H2O + 1-phosphatidyl-1D-myo-inositol 3-phosphate (1-16:0, 2-18:1) => 2 H+ + 1-phosphatidyl-1D-myo-inositol (1-16:0, 2-18:1) + phosphate in the cell envelope. PI 3-P phosphatase (1-16:0, 2-18:1), cell envelope (EC 3.1.3.-, 3.1.3.36), encoded by INP52 [YNL106C] or INP53 [YOR109W]. PMID 22345606. model.S(600,1790) curated (PR #222)
- H+ + ATP + 1-phosphatidyl-1D-myo-inositol (1-16:0, 2-18:1) => ADP + 1-phosphatidyl-1D-myo-inositol 4-phosphate (1-16:0, 2-18:1) in the cell envelope. phosphatidylinositol 4-kinase (1-16:0, 2-18:1), cell envelope (EC 2.7.1.67), encoded by LSB6 [YJL100W] or STT4 [YLR305C]. PMID 22345606. model.S(600,1508) curated (PR #222)
- H+ + ATP + 1-phosphatidyl-1D-myo-inositol 4-phosphate (1-16:0, 2-18:1) => ADP + 1-phosphatidyl-1D-myo-inositol 4,5-bisphosphate (1-16:0, 2-18:1) in the cell envelope. PI 4-P 5-kinase (1-16:0, 2-18:1), cell envelope (EC 2.7.1.68), encoded by MSS4 [YDR208W]. PMID 22345606. model.S(600,1556) curated (PR #222)
- 1-phosphatidyl-1D-myo-inositol 4,5-bisphosphate (1-16:0, 2-18:1) + H2O => 2 H+ + 1-phosphatidyl-1D-myo-inositol 4-phosphate (1-16:0, 2-18:1) + phosphate in the cell envelope. PI 4,5-P2 phosphatase (1-16:0, 2-18:1), cell envelope (EC 3.1.3.-, 3.1.3.36), encoded by INP51 [YIL002C] or INP52 [YNL106C] or INP53 [YOR109W]. PMID 22345606. model.S(600,1870) curated (PR #222)
- 1-phosphatidyl-1D-myo-inositol 4-phosphate (1-16:0, 2-18:1) + H2O => 2 H+ + 1-phosphatidyl-1D-myo-inositol (1-16:0, 2-18:1) + phosphate in the cell envelope. PI 4-P phosphatase (1-16:0, 2-18:1), cell envelope (EC 3.1.3.-, 3.1.3.36), encoded by INP52 [YNL106C] or INP53 [YOR109W]. PMID 22345606. model.S(600,1822) curated (PR #222)
- H2O + 1-phosphatidyl-1D-myo-inositol 3,5-bisphosphate (1-16:1, 2-18:1) => 2 H+ + phosphate + 1-phosphatidyl-1D-myo-inositol 3-phosphate (1-16:1, 2-18:1) in the cell envelope. PI 3,5-P2 phosphatase (1-16:1, 2-18:1), cell envelope (EC 3.1.3.-, 3.1.3.36), encoded by INP52 [YNL106C] or INP53 [YOR109W]. PMID 22345606. model.S(600,1855) curated (PR #222)
- H2O + 1-phosphatidyl-1D-myo-inositol 3-phosphate (1-16:1, 2-18:1) => 2 H+ + 1-phosphatidyl-1D-myo-inositol (1-16:1, 2-18:1) + phosphate in the cell envelope. PI 3-P phosphatase (1-16:1, 2-18:1), cell envelope (EC 3.1.3.-, 3.1.3.36), encoded by INP52 [YNL106C] or INP53 [YOR109W]. PMID 22345606. model.S(600,1791) curated (PR #222)
- H+ + ATP + 1-phosphatidyl-1D-myo-inositol (1-16:1, 2-18:1) => ADP + 1-phosphatidyl-1D-myo-inositol 4-phosphate (1-16:1, 2-18:1) in the cell envelope. phosphatidylinositol 4-kinase (1-16:1, 2-18:1), cell envelope (EC 2.7.1.67), encoded by LSB6 [YJL100W] or STT4 [YLR305C]. PMID 22345606. model.S(600,1509) curated (PR #222)
- H+ + ATP + 1-phosphatidyl-1D-myo-inositol 4-phosphate (1-16:1, 2-18:1) => ADP + 1-phosphatidyl-1D-myo-inositol 4,5-bisphosphate (1-16:1, 2-18:1) in the cell envelope. PI 4-P 5-kinase (1-16:1, 2-18:1), cell envelope (EC 2.7.1.68), encoded by MSS4 [YDR208W]. PMID 22345606. model.S(600,1557) curated (PR #222)
- 1-phosphatidyl-1D-myo-inositol 4,5-bisphosphate (1-16:1, 2-18:1) + H2O => 2 H+ + 1-phosphatidyl-1D-myo-inositol 4-phosphate (1-16:1, 2-18:1) + phosphate in the cell envelope. PI 4,5-P2 phosphatase (1-16:1, 2-18:1), cell envelope (EC 3.1.3.-, 3.1.3.36), encoded by INP51 [YIL002C] or INP52 [YNL106C] or INP53 [YOR109W]. PMID 22345606. model.S(600,1871) curated (PR #222)
- 1-phosphatidyl-1D-myo-inositol 4-phosphate (1-16:1, 2-18:1) + H2O => 2 H+ + 1-phosphatidyl-1D-myo-inositol (1-16:1, 2-18:1) + phosphate in the cell envelope. PI 4-P phosphatase (1-16:1, 2-18:1), cell envelope (EC 3.1.3.-, 3.1.3.36), encoded by INP52 [YNL106C] or INP53 [YOR109W]. PMID 22345606. model.S(600,1823) curated (PR #222)
- H2O + 1-phosphatidyl-1D-myo-inositol 3,5-bisphosphate (1-18:0, 2-18:1) => 2 H+ + phosphate + 1-phosphatidyl-1D-myo-inositol 3-phosphate (1-18:0, 2-18:1) in the cell envelope. PI 3,5-P2 phosphatase (1-18:0, 2-18:1), cell envelope (EC 3.1.3.-, 3.1.3.36), encoded by INP52 [YNL106C] or INP53 [YOR109W]. PMID 22345606. model.S(600,1856) curated (PR #222)
- H2O + 1-phosphatidyl-1D-myo-inositol 3-phosphate (1-18:0, 2-18:1) => 2 H+ + 1-phosphatidyl-1D-myo-inositol (1-18:0, 2-18:1) + phosphate in the cell envelope. PI 3-P phosphatase (1-18:0, 2-18:1), cell envelope (EC 3.1.3.-, 3.1.3.36), encoded by INP52 [YNL106C] or INP53 [YOR109W]. PMID 22345606. model.S(600,1792) curated (PR #222)
- H+ + ATP + 1-phosphatidyl-1D-myo-inositol (1-18:0, 2-18:1) => ADP + 1-phosphatidyl-1D-myo-inositol 4-phosphate (1-18:0, 2-18:1) in the cell envelope. phosphatidylinositol 4-kinase (1-18:0, 2-18:1), cell envelope (EC 2.7.1.67), encoded by LSB6 [YJL100W] or STT4 [YLR305C]. PMID 22345606. model.S(600,1510) curated (PR #222)
- H+ + ATP + 1-phosphatidyl-1D-myo-inositol 4-phosphate (1-18:0, 2-18:1) => ADP + 1-phosphatidyl-1D-myo-inositol 4,5-bisphosphate (1-18:0, 2-18:1) in the cell envelope. PI 4-P 5-kinase (1-18:0, 2-18:1), cell envelope (EC 2.7.1.68), encoded by MSS4 [YDR208W]. PMID 22345606. model.S(600,1558) curated (PR #222)
- 1-phosphatidyl-1D-myo-inositol 4,5-bisphosphate (1-18:0, 2-18:1) + H2O => 2 H+ + 1-phosphatidyl-1D-myo-inositol 4-phosphate (1-18:0, 2-18:1) + phosphate in the cell envelope. PI 4,5-P2 phosphatase (1-18:0, 2-18:1), cell envelope (EC 3.1.3.-, 3.1.3.36), encoded by INP51 [YIL002C] or INP52 [YNL106C] or INP53 [YOR109W]. PMID 22345606. model.S(600,1872) curated (PR #222)
- 1-phosphatidyl-1D-myo-inositol 4-phosphate (1-18:0, 2-18:1) + H2O => 2 H+ + 1-phosphatidyl-1D-myo-inositol (1-18:0, 2-18:1) + phosphate in the cell envelope. PI 4-P phosphatase (1-18:0, 2-18:1), cell envelope (EC 3.1.3.-, 3.1.3.36), encoded by INP52 [YNL106C] or INP53 [YOR109W]. PMID 22345606. model.S(600,1824) curated (PR #222)
- H2O + 1-phosphatidyl-1D-myo-inositol 3,5-bisphosphate (1-18:1, 2-18:1) => 2 H+ + phosphate + 1-phosphatidyl-1D-myo-inositol 3-phosphate (1-18:1, 2-18:1) in the cell envelope. PI 3,5-P2 phosphatase (1-18:1, 2-18:1), cell envelope (EC 3.1.3.-, 3.1.3.36), encoded by INP52 [YNL106C] or INP53 [YOR109W]. PMID 22345606. model.S(600,1857) curated (PR #222)
- H2O + 1-phosphatidyl-1D-myo-inositol 3-phosphate (1-18:1, 2-18:1) => 2 H+ + 1-phosphatidyl-1D-myo-inositol (1-18:1, 2-18:1) + phosphate in the cell envelope. PI 3-P phosphatase (1-18:1, 2-18:1), cell envelope (EC 3.1.3.-, 3.1.3.36), encoded by INP52 [YNL106C] or INP53 [YOR109W]. PMID 22345606. model.S(600,1793) curated (PR #222)
- H+ + ATP + 1-phosphatidyl-1D-myo-inositol (1-18:1, 2-18:1) => ADP + 1-phosphatidyl-1D-myo-inositol 4-phosphate (1-18:1, 2-18:1) in the cell envelope. phosphatidylinositol 4-kinase (1-18:1, 2-18:1), cell envelope (EC 2.7.1.67), encoded by LSB6 [YJL100W] or STT4 [YLR305C]. PMID 22345606. model.S(600,1511) curated (PR #222)
- H+ + ATP + 1-phosphatidyl-1D-myo-inositol 4-phosphate (1-18:1, 2-18:1) => ADP + 1-phosphatidyl-1D-myo-inositol 4,5-bisphosphate (1-18:1, 2-18:1) in the cell envelope. PI 4-P 5-kinase (1-18:1, 2-18:1), cell envelope (EC 2.7.1.68), encoded by MSS4 [YDR208W]. PMID 22345606. model.S(600,1559) curated (PR #222)
- 1-phosphatidyl-1D-myo-inositol 4,5-bisphosphate (1-18:1, 2-18:1) + H2O => 2 H+ + 1-phosphatidyl-1D-myo-inositol 4-phosphate (1-18:1, 2-18:1) + phosphate in the cell envelope. PI 4,5-P2 phosphatase (1-18:1, 2-18:1), cell envelope (EC 3.1.3.-, 3.1.3.36), encoded by INP51 [YIL002C] or INP52 [YNL106C] or INP53 [YOR109W]. PMID 22345606. model.S(600,1873) curated (PR #222)
- 1-phosphatidyl-1D-myo-inositol 4-phosphate (1-18:1, 2-18:1) + H2O => 2 H+ + 1-phosphatidyl-1D-myo-inositol (1-18:1, 2-18:1) + phosphate in the cell envelope. PI 4-P phosphatase (1-18:1, 2-18:1), cell envelope (EC 3.1.3.-, 3.1.3.36), encoded by INP52 [YNL106C] or INP53 [YOR109W]. PMID 22345606. model.S(600,1825) curated (PR #222)
- H2O + 1-phosphatidyl-1D-myo-inositol 3,5-bisphosphate (1-16:0, 2-16:1) => 2 H+ + phosphate + 1-phosphatidyl-1D-myo-inositol 3-phosphate (1-16:0, 2-16:1) in the cytoplasm. PI 3,5-P2 phosphatase (1-16:0, 2-16:1), cytoplasm (EC 3.1.3.-, 3.1.3.36), encoded by INP52 [YNL106C] or INP53 [YOR109W]. PMID 22345606. model.S(601,1858) curated (PR #222)
- H2O + 1-phosphatidyl-1D-myo-inositol 3-phosphate (1-16:0, 2-16:1) => 2 H+ + phosphate + 1-phosphatidyl-1D-myo-inositol (1-16:0, 2-16:1) in the cytoplasm. PI 3-P phosphatase (1-16:0, 2-16:1), cytoplasm (EC 3.1.3.-, 3.1.3.36, 3.1.3.64), encoded by YMR1 [YJR110W] or INP52 [YNL106C] or INP53 [YOR109W]. PMID 22345606. model.S(601,1794) curated (PR #222)
- H2O + 1-phosphatidyl-1D-myo-inositol 3,5-bisphosphate (1-16:1, 2-16:1) => 2 H+ + phosphate + 1-phosphatidyl-1D-myo-inositol 3-phosphate (1-16:1, 2-16:1) in the cytoplasm. PI 3,5-P2 phosphatase (1-16:1, 2-16:1), cytoplasm (EC 3.1.3.-, 3.1.3.36), encoded by INP52 [YNL106C] or INP53 [YOR109W]. PMID 22345606. model.S(601,1859) curated (PR #222)
- H2O + 1-phosphatidyl-1D-myo-inositol 3-phosphate (1-16:1, 2-16:1) => 2 H+ + phosphate + 1-phosphatidyl-1D-myo-inositol (1-16:1, 2-16:1) in the cytoplasm. PI 3-P phosphatase (1-16:1, 2-16:1), cytoplasm (EC 3.1.3.-, 3.1.3.36, 3.1.3.64), encoded by YMR1 [YJR110W] or INP52 [YNL106C] or INP53 [YOR109W]. PMID 22345606. model.S(601,1795) curated (PR #222)
- H2O + 1-phosphatidyl-1D-myo-inositol 3,5-bisphosphate (1-18:0, 2-16:1) => 2 H+ + phosphate + 1-phosphatidyl-1D-myo-inositol 3-phosphate (1-18:0, 2-16:1) in the cytoplasm. PI 3,5-P2 phosphatase (1-18:0, 2-16:1), cytoplasm (EC 3.1.3.-, 3.1.3.36), encoded by INP52 [YNL106C] or INP53 [YOR109W]. PMID 22345606. model.S(601,1860) curated (PR #222)
- H2O + 1-phosphatidyl-1D-myo-inositol 3-phosphate (1-18:0, 2-16:1) => 2 H+ + phosphate + 1-phosphatidyl-1D-myo-inositol (1-18:0, 2-16:1) in the cytoplasm. PI 3-P phosphatase (1-18:0, 2-16:1), cytoplasm (EC 3.1.3.-, 3.1.3.36, 3.1.3.64), encoded by YMR1 [YJR110W] or INP52 [YNL106C] or INP53 [YOR109W]. PMID 22345606. model.S(601,1796) curated (PR #222)
- H2O + 1-phosphatidyl-1D-myo-inositol 3,5-bisphosphate (1-18:1, 2-16:1) => 2 H+ + phosphate + 1-phosphatidyl-1D-myo-inositol 3-phosphate (1-18:1, 2-16:1) in the cytoplasm. PI 3,5-P2 phosphatase (1-18:1, 2-16:1), cytoplasm (EC 3.1.3.-, 3.1.3.36), encoded by INP52 [YNL106C] or INP53 [YOR109W]. PMID 22345606. model.S(601,1861) curated (PR #222)
- H2O + 1-phosphatidyl-1D-myo-inositol 3-phosphate (1-18:1, 2-16:1) => 2 H+ + phosphate + 1-phosphatidyl-1D-myo-inositol (1-18:1, 2-16:1) in the cytoplasm. PI 3-P phosphatase (1-18:1, 2-16:1), cytoplasm (EC 3.1.3.-, 3.1.3.36, 3.1.3.64), encoded by YMR1 [YJR110W] or INP52 [YNL106C] or INP53 [YOR109W]. PMID 22345606. model.S(601,1797) curated (PR #222)
- H2O + 1-phosphatidyl-1D-myo-inositol 3,5-bisphosphate (1-16:0, 2-18:1) => 2 H+ + phosphate + 1-phosphatidyl-1D-myo-inositol 3-phosphate (1-16:0, 2-18:1) in the cytoplasm. PI 3,5-P2 phosphatase (1-16:0, 2-18:1), cytoplasm (EC 3.1.3.-, 3.1.3.36), encoded by INP52 [YNL106C] or INP53 [YOR109W]. PMID 22345606. model.S(601,1862) curated (PR #222)
- H2O + 1-phosphatidyl-1D-myo-inositol 3-phosphate (1-16:0, 2-18:1) => 2 H+ + phosphate + 1-phosphatidyl-1D-myo-inositol (1-16:0, 2-18:1) in the cytoplasm. PI 3-P phosphatase (1-16:0, 2-18:1), cytoplasm (EC 3.1.3.-, 3.1.3.36, 3.1.3.64), encoded by YMR1 [YJR110W] or INP52 [YNL106C] or INP53 [YOR109W]. PMID 22345606. model.S(601,1798) curated (PR #222)
- H2O + 1-phosphatidyl-1D-myo-inositol 3,5-bisphosphate (1-16:1, 2-18:1) => 2 H+ + phosphate + 1-phosphatidyl-1D-myo-inositol 3-phosphate (1-16:1, 2-18:1) in the cytoplasm. PI 3,5-P2 phosphatase (1-16:1, 2-18:1), cytoplasm (EC 3.1.3.-, 3.1.3.36), encoded by INP52 [YNL106C] or INP53 [YOR109W]. PMID 22345606. model.S(601,1863) curated (PR #222)
- H2O + 1-phosphatidyl-1D-myo-inositol 3-phosphate (1-16:1, 2-18:1) => 2 H+ + phosphate + 1-phosphatidyl-1D-myo-inositol (1-16:1, 2-18:1) in the cytoplasm. PI 3-P phosphatase (1-16:1, 2-18:1), cytoplasm (EC 3.1.3.-, 3.1.3.36, 3.1.3.64), encoded by YMR1 [YJR110W] or INP52 [YNL106C] or INP53 [YOR109W]. PMID 22345606. model.S(601,1799) curated (PR #222)
- H2O + 1-phosphatidyl-1D-myo-inositol 3,5-bisphosphate (1-18:0, 2-18:1) => 2 H+ + phosphate + 1-phosphatidyl-1D-myo-inositol 3-phosphate (1-18:0, 2-18:1) in the cytoplasm. PI 3,5-P2 phosphatase (1-18:0, 2-18:1), cytoplasm (EC 3.1.3.-, 3.1.3.36), encoded by INP52 [YNL106C] or INP53 [YOR109W]. PMID 22345606. model.S(601,1864) curated (PR #222)
- H2O + 1-phosphatidyl-1D-myo-inositol 3-phosphate (1-18:0, 2-18:1) => 2 H+ + phosphate + 1-phosphatidyl-1D-myo-inositol (1-18:0, 2-18:1) in the cytoplasm. PI 3-P phosphatase (1-18:0, 2-18:1), cytoplasm (EC 3.1.3.-, 3.1.3.36, 3.1.3.64), encoded by YMR1 [YJR110W] or INP52 [YNL106C] or INP53 [YOR109W]. PMID 22345606. model.S(601,1800) curated (PR #222)
- H2O + 1-phosphatidyl-1D-myo-inositol 3,5-bisphosphate (1-18:1, 2-18:1) => 2 H+ + phosphate + 1-phosphatidyl-1D-myo-inositol 3-phosphate (1-18:1, 2-18:1) in the cytoplasm. PI 3,5-P2 phosphatase (1-18:1, 2-18:1), cytoplasm (EC 3.1.3.-, 3.1.3.36), encoded by INP52 [YNL106C] or INP53 [YOR109W]. PMID 22345606. model.S(601,1865) curated (PR #222)
- H2O + 1-phosphatidyl-1D-myo-inositol 3-phosphate (1-18:1, 2-18:1) => 2 H+ + phosphate + 1-phosphatidyl-1D-myo-inositol (1-18:1, 2-18:1) in the cytoplasm. PI 3-P phosphatase (1-18:1, 2-18:1), cytoplasm (EC 3.1.3.-, 3.1.3.36, 3.1.3.64), encoded by YMR1 [YJR110W] or INP52 [YNL106C] or INP53 [YOR109W]. PMID 22345606. model.S(601,1801) curated (PR #222)
- H2O + 1-phosphatidyl-1D-myo-inositol 4,5-bisphosphate (1-16:0, 2-16:1) => 2 H+ + phosphate + 1-phosphatidyl-1D-myo-inositol 4-phosphate (1-16:0, 2-16:1) in the cytoplasm. PI 4,5-P2 phosphatase (1-16:0, 2-16:1), cytoplasm (EC 3.1.3.-, 3.1.3.36), encoded by INP51 [YIL002C] or INP52 [YNL106C] or INP53 [YOR109W]. PMID 22345606. model.S(601,1874) curated (PR #222)
- H2O + 1-phosphatidyl-1D-myo-inositol 4-phosphate (1-16:0, 2-16:1) => 2 H+ + phosphate + 1-phosphatidyl-1D-myo-inositol (1-16:0, 2-16:1) in the cytoplasm. PI 4-P phosphatase (1-16:0, 2-16:1), cytoplasm (EC 3.1.3.-, 3.1.3.36), encoded by INP52 [YNL106C] or INP53 [YOR109W]. PMID 22345606. model.S(601,1826) curated (PR #222)
- H2O + 1-phosphatidyl-1D-myo-inositol 4,5-bisphosphate (1-16:1, 2-16:1) => 2 H+ + phosphate + 1-phosphatidyl-1D-myo-inositol 4-phosphate (1-16:1, 2-16:1) in the cytoplasm. PI 4,5-P2 phosphatase (1-16:1, 2-16:1), cytoplasm (EC 3.1.3.-, 3.1.3.36), encoded by INP51 [YIL002C] or INP52 [YNL106C] or INP53 [YOR109W]. PMID 22345606. model.S(601,1875) curated (PR #222)
- H2O + 1-phosphatidyl-1D-myo-inositol 4-phosphate (1-16:1, 2-16:1) => 2 H+ + phosphate + 1-phosphatidyl-1D-myo-inositol (1-16:1, 2-16:1) in the cytoplasm. PI 4-P phosphatase (1-16:1, 2-16:1), cytoplasm (EC 3.1.3.-, 3.1.3.36), encoded by INP52 [YNL106C] or INP53 [YOR109W]. PMID 22345606. model.S(601,1827) curated (PR #222)
- H2O + 1-phosphatidyl-1D-myo-inositol 4,5-bisphosphate (1-18:0, 2-16:1) => 2 H+ + phosphate + 1-phosphatidyl-1D-myo-inositol 4-phosphate (1-18:0, 2-16:1) in the cytoplasm. PI 4,5-P2 phosphatase (1-18:0, 2-16:1), cytoplasm (EC 3.1.3.-, 3.1.3.36), encoded by INP51 [YIL002C] or INP52 [YNL106C] or INP53 [YOR109W]. PMID 22345606. model.S(601,1876) curated (PR #222)
- H2O + 1-phosphatidyl-1D-myo-inositol 4-phosphate (1-18:0, 2-16:1) => 2 H+ + phosphate + 1-phosphatidyl-1D-myo-inositol (1-18:0, 2-16:1) in the cytoplasm. PI 4-P phosphatase (1-18:0, 2-16:1), cytoplasm (EC 3.1.3.-, 3.1.3.36), encoded by INP52 [YNL106C] or INP53 [YOR109W]. PMID 22345606. model.S(601,1828) curated (PR #222)
- H2O + 1-phosphatidyl-1D-myo-inositol 4,5-bisphosphate (1-18:1, 2-16:1) => 2 H+ + phosphate + 1-phosphatidyl-1D-myo-inositol 4-phosphate (1-18:1, 2-16:1) in the cytoplasm. PI 4,5-P2 phosphatase (1-18:1, 2-16:1), cytoplasm (EC 3.1.3.-, 3.1.3.36), encoded by INP51 [YIL002C] or INP52 [YNL106C] or INP53 [YOR109W]. PMID 22345606. model.S(601,1877) curated (PR #222)
- H2O + 1-phosphatidyl-1D-myo-inositol 4-phosphate (1-18:1, 2-16:1) => 2 H+ + phosphate + 1-phosphatidyl-1D-myo-inositol (1-18:1, 2-16:1) in the cytoplasm. PI 4-P phosphatase (1-18:1, 2-16:1), cytoplasm (EC 3.1.3.-, 3.1.3.36), encoded by INP52 [YNL106C] or INP53 [YOR109W]. PMID 22345606. model.S(601,1829) curated (PR #222)
- H2O + 1-phosphatidyl-1D-myo-inositol 4,5-bisphosphate (1-16:0, 2-18:1) => 2 H+ + phosphate + 1-phosphatidyl-1D-myo-inositol 4-phosphate (1-16:0, 2-18:1) in the cytoplasm. PI 4,5-P2 phosphatase (1-16:0, 2-18:1), cytoplasm (EC 3.1.3.-, 3.1.3.36), encoded by INP51 [YIL002C] or INP52 [YNL106C] or INP53 [YOR109W]. PMID 22345606. model.S(601,1878) curated (PR #222)
- H2O + 1-phosphatidyl-1D-myo-inositol 4-phosphate (1-16:0, 2-18:1) => 2 H+ + phosphate + 1-phosphatidyl-1D-myo-inositol (1-16:0, 2-18:1) in the cytoplasm. PI 4-P phosphatase (1-16:0, 2-18:1), cytoplasm (EC 3.1.3.-, 3.1.3.36), encoded by INP52 [YNL106C] or INP53 [YOR109W]. PMID 22345606. model.S(601,1830) curated (PR #222)
- H2O + 1-phosphatidyl-1D-myo-inositol 4,5-bisphosphate (1-16:1, 2-18:1) => 2 H+ + phosphate + 1-phosphatidyl-1D-myo-inositol 4-phosphate (1-16:1, 2-18:1) in the cytoplasm. PI 4,5-P2 phosphatase (1-16:1, 2-18:1), cytoplasm (EC 3.1.3.-, 3.1.3.36), encoded by INP51 [YIL002C] or INP52 [YNL106C] or INP53 [YOR109W]. PMID 22345606. model.S(601,1879) curated (PR #222)
- H2O + 1-phosphatidyl-1D-myo-inositol 4-phosphate (1-16:1, 2-18:1) => 2 H+ + phosphate + 1-phosphatidyl-1D-myo-inositol (1-16:1, 2-18:1) in the cytoplasm. PI 4-P phosphatase (1-16:1, 2-18:1), cytoplasm (EC 3.1.3.-, 3.1.3.36), encoded by INP52 [YNL106C] or INP53 [YOR109W]. PMID 22345606. model.S(601,1831) curated (PR #222)
- H2O + 1-phosphatidyl-1D-myo-inositol 4,5-bisphosphate (1-18:0, 2-18:1) => 2 H+ + phosphate + 1-phosphatidyl-1D-myo-inositol 4-phosphate (1-18:0, 2-18:1) in the cytoplasm. PI 4,5-P2 phosphatase (1-18:0, 2-18:1), cytoplasm (EC 3.1.3.-, 3.1.3.36), encoded by INP51 [YIL002C] or INP52 [YNL106C] or INP53 [YOR109W]. PMID 22345606. model.S(601,1880) curated (PR #222)
- H2O + 1-phosphatidyl-1D-myo-inositol 4-phosphate (1-18:0, 2-18:1) => 2 H+ + phosphate + 1-phosphatidyl-1D-myo-inositol (1-18:0, 2-18:1) in the cytoplasm. PI 4-P phosphatase (1-18:0, 2-18:1), cytoplasm (EC 3.1.3.-, 3.1.3.36), encoded by INP52 [YNL106C] or INP53 [YOR109W]. PMID 22345606. model.S(601,1832) curated (PR #222)
- H2O + 1-phosphatidyl-1D-myo-inositol 4,5-bisphosphate (1-18:1, 2-18:1) => 2 H+ + phosphate + 1-phosphatidyl-1D-myo-inositol 4-phosphate (1-18:1, 2-18:1) in the cytoplasm. PI 4,5-P2 phosphatase (1-18:1, 2-18:1), cytoplasm (EC 3.1.3.-, 3.1.3.36), encoded by INP51 [YIL002C] or INP52 [YNL106C] or INP53 [YOR109W]. PMID 22345606. model.S(601,1881) curated (PR #222)
- H2O + 1-phosphatidyl-1D-myo-inositol 4-phosphate (1-18:1, 2-18:1) => 2 H+ + phosphate + 1-phosphatidyl-1D-myo-inositol (1-18:1, 2-18:1) in the cytoplasm. PI 4-P phosphatase (1-18:1, 2-18:1), cytoplasm (EC 3.1.3.-, 3.1.3.36), encoded by INP52 [YNL106C] or INP53 [YOR109W]. PMID 22345606. model.S(601,1833) curated (PR #222)
- H2O + 1-phosphatidyl-1D-myo-inositol 4,5-bisphosphate (1-16:0, 2-16:1) => 2 H+ + phosphate + 1-phosphatidyl-1D-myo-inositol 4-phosphate (1-16:0, 2-16:1) in the endoplasmic reticulum membrane. PI 4,5-P2 phosphatase (1-16:0, 2-16:1), ER membrane (EC 3.1.3.36), encoded by INP54 [YOL065C]. PMID 22345606. model.S(1281,1882) curated (PR #222)
- H2O + 1-phosphatidyl-1D-myo-inositol 4-phosphate (1-16:0, 2-16:1) => 2 H+ + phosphate + 1-phosphatidyl-1D-myo-inositol (1-16:0, 2-16:1) in the endoplasmic reticulum membrane. PI 4-P phosphatase (1-16:0, 2-16:1), ER membrane (EC 3.1.3.-), encoded by SAC1 [YKL212W]. PMID 22345606. model.S(1281,1834) curated (PR #222)
- H2O + 1-phosphatidyl-1D-myo-inositol 4,5-bisphosphate (1-16:1, 2-16:1) => 2 H+ + phosphate + 1-phosphatidyl-1D-myo-inositol 4-phosphate (1-16:1, 2-16:1) in the endoplasmic reticulum membrane. PI 4,5-P2 phosphatase (1-16:1, 2-16:1), ER membrane (EC 3.1.3.36), encoded by INP54 [YOL065C]. PMID 22345606. model.S(1281,1883) curated (PR #222)
- H2O + 1-phosphatidyl-1D-myo-inositol 4-phosphate (1-16:1, 2-16:1) => 2 H+ + phosphate + 1-phosphatidyl-1D-myo-inositol (1-16:1, 2-16:1) in the endoplasmic reticulum membrane. PI 4-P phosphatase (1-16:1, 2-16:1), ER membrane (EC 3.1.3.-), encoded by SAC1 [YKL212W]. PMID 22345606. model.S(1281,1835) curated (PR #222)
- H2O + 1-phosphatidyl-1D-myo-inositol 4,5-bisphosphate (1-18:0, 2-16:1) => 2 H+ + phosphate + 1-phosphatidyl-1D-myo-inositol 4-phosphate (1-18:0, 2-16:1) in the endoplasmic reticulum membrane. PI 4,5-P2 phosphatase (1-18:0, 2-16:1), ER membrane (EC 3.1.3.36), encoded by INP54 [YOL065C]. PMID 22345606. model.S(1281,1884) curated (PR #222)
- H2O + 1-phosphatidyl-1D-myo-inositol 4-phosphate (1-18:0, 2-16:1) => 2 H+ + phosphate + 1-phosphatidyl-1D-myo-inositol (1-18:0, 2-16:1) in the endoplasmic reticulum membrane. PI 4-P phosphatase (1-18:0, 2-16:1), ER membrane (EC 3.1.3.-), encoded by SAC1 [YKL212W]. PMID 22345606. model.S(1281,1836) curated (PR #222)
- H2O + 1-phosphatidyl-1D-myo-inositol 4,5-bisphosphate (1-18:1, 2-16:1) => 2 H+ + phosphate + 1-phosphatidyl-1D-myo-inositol 4-phosphate (1-18:1, 2-16:1) in the endoplasmic reticulum membrane. PI 4,5-P2 phosphatase (1-18:1, 2-16:1), ER membrane (EC 3.1.3.36), encoded by INP54 [YOL065C]. PMID 22345606. model.S(1281,1885) curated (PR #222)
- H2O + 1-phosphatidyl-1D-myo-inositol 4-phosphate (1-18:1, 2-16:1) => 2 H+ + phosphate + 1-phosphatidyl-1D-myo-inositol (1-18:1, 2-16:1) in the endoplasmic reticulum membrane. PI 4-P phosphatase (1-18:1, 2-16:1), ER membrane (EC 3.1.3.-), encoded by SAC1 [YKL212W]. PMID 22345606. model.S(1281,1837) curated (PR #222)
- H2O + 1-phosphatidyl-1D-myo-inositol 4,5-bisphosphate (1-16:0, 2-18:1) => 2 H+ + phosphate + 1-phosphatidyl-1D-myo-inositol 4-phosphate (1-16:0, 2-18:1) in the endoplasmic reticulum membrane. PI 4,5-P2 phosphatase (1-16:0, 2-18:1), ER membrane (EC 3.1.3.36), encoded by INP54 [YOL065C]. PMID 22345606. model.S(1281,1886) curated (PR #222)
- H2O + 1-phosphatidyl-1D-myo-inositol 4-phosphate (1-16:0, 2-18:1) => 2 H+ + phosphate + 1-phosphatidyl-1D-myo-inositol (1-16:0, 2-18:1) in the endoplasmic reticulum membrane. PI 4-P phosphatase (1-16:0, 2-18:1), ER membrane (EC 3.1.3.-), encoded by SAC1 [YKL212W]. PMID 22345606. model.S(1281,1838) curated (PR #222)
- H2O + 1-phosphatidyl-1D-myo-inositol 4,5-bisphosphate (1-16:1, 2-18:1) => 2 H+ + phosphate + 1-phosphatidyl-1D-myo-inositol 4-phosphate (1-16:1, 2-18:1) in the endoplasmic reticulum membrane. PI 4,5-P2 phosphatase (1-16:1, 2-18:1), ER membrane (EC 3.1.3.36), encoded by INP54 [YOL065C]. PMID 22345606. model.S(1281,1887) curated (PR #222)
- H2O + 1-phosphatidyl-1D-myo-inositol 4-phosphate (1-16:1, 2-18:1) => 2 H+ + phosphate + 1-phosphatidyl-1D-myo-inositol (1-16:1, 2-18:1) in the endoplasmic reticulum membrane. PI 4-P phosphatase (1-16:1, 2-18:1), ER membrane (EC 3.1.3.-), encoded by SAC1 [YKL212W]. PMID 22345606. model.S(1281,1839) curated (PR #222)
- H2O + 1-phosphatidyl-1D-myo-inositol 4,5-bisphosphate (1-18:0, 2-18:1) => 2 H+ + phosphate + 1-phosphatidyl-1D-myo-inositol 4-phosphate (1-18:0, 2-18:1) in the endoplasmic reticulum membrane. PI 4,5-P2 phosphatase (1-18:0, 2-18:1), ER membrane (EC 3.1.3.36), encoded by INP54 [YOL065C]. PMID 22345606. model.S(1281,1888) curated (PR #222)
- H2O + 1-phosphatidyl-1D-myo-inositol 4-phosphate (1-18:0, 2-18:1) => 2 H+ + phosphate + 1-phosphatidyl-1D-myo-inositol (1-18:0, 2-18:1) in the endoplasmic reticulum membrane. PI 4-P phosphatase (1-18:0, 2-18:1), ER membrane (EC 3.1.3.-), encoded by SAC1 [YKL212W]. PMID 22345606. model.S(1281,1840) curated (PR #222)
- H2O + 1-phosphatidyl-1D-myo-inositol 4,5-bisphosphate (1-18:1, 2-18:1) => 2 H+ + phosphate + 1-phosphatidyl-1D-myo-inositol 4-phosphate (1-18:1, 2-18:1) in the endoplasmic reticulum membrane. PI 4,5-P2 phosphatase (1-18:1, 2-18:1), ER membrane (EC 3.1.3.36), encoded by INP54 [YOL065C]. PMID 22345606. model.S(1281,1889) curated (PR #222)
- H2O + 1-phosphatidyl-1D-myo-inositol 4-phosphate (1-18:1, 2-18:1) => 2 H+ + phosphate + 1-phosphatidyl-1D-myo-inositol (1-18:1, 2-18:1) in the endoplasmic reticulum membrane. PI 4-P phosphatase (1-18:1, 2-18:1), ER membrane (EC 3.1.3.-), encoded by SAC1 [YKL212W]. PMID 22345606. model.S(1281,1841) curated (PR #222)